filtered-Reactions.tbl (DriesClose/Validation-PaRMMoSaHN): gluconeogenesis III
Organism: an organism or community that the file does not name
19 reactions and 11 genes.

reaction | equation | compartment | EC | gene rule | PMID
Pyruvate:carbon-dioxide ligase (ADP-forming) | Pyruvate + ATP + H2CO3 => H+ + ADP + Phosphate + Oxaloacetate | cytosol | 6.4.1.1 | OCPOBL_02505 | -
2-phospho-D-glycerate hydro-lyase (phosphoenolpyruvate-forming) | 2-Phospho-D-glycerate <=> H2O + Phosphoenolpyruvate | cytosol | 4.2.1.11 | OCPOBL_03835 | -
D-Fructose-1,6-bisphosphate 1-phosphohydrolase | H2O + D-fructose-1,6-bisphosphate => Phosphate + D-fructose-6-phosphate | cytosol | 3.1.3.11 | OCPOBL_10690 | -
D-glucose-6-phosphate aldose-ketose-isomerase | D-glucose-6-phosphate <=> D-fructose-6-phosphate | cytosol | 5.3.1.9 | OCPOBL_16605 or OCPOBL_20340 | -
beta-D-Glucose 6-phosphate ketol-isomerase | beta-D-Glucose 6-phosphate <=> D-fructose-6-phosphate | cytosol | 5.3.1.9 | OCPOBL_16605 or OCPOBL_20340 | -
D-fructose-1,6-bisphosphate D-glyceraldehyde-3-phosphate-lyase (glycerone-phosphate-forming) | D-fructose-1,6-bisphosphate <=> Glycerone-phosphate + Glyceraldehyde3-phosphate | cytosol | 4.1.2.13, 4.1.2.7 | OCPOBL_11125 | -
D-glyceraldehyde-3-phosphate aldose-ketose-isomerase | Glyceraldehyde3-phosphate <=> Glycerone-phosphate | cytosol | 5.3.1.1 | OCPOBL_03765 | -
Sedoheptulose 1,7-bisphosphate D-glyceraldehyde-3-phosphate-lyase | Sedoheptulose 1,7-bisphosphate <=> Glycerone-phosphate + D-Erythrose4-phosphate | cytosol | 4.1.2.13, 4.1.2.7 | OCPOBL_11125 | -
D-Fructose 1-phosphate D-glyceraldehyde-3-phosphate-lyase | D-fructose-1-phosphate <=> Glycerone-phosphate + D-Glyceraldehyde | cytosol | 4.1.2.13, 4.1.2.7 | OCPOBL_11125 | -
beta-D-fructose-1,6-bisphosphate D-glyceraldehyde-3-phosphate-lyase (glycerone-phosphate-forming) | 1,6-di-O-phosphonato-beta-D-fructofuranose <=> Glycerone-phosphate + Glyceraldehyde3-phosphate | cytosol | 4.1.2.13, 4.1.2.7 | OCPOBL_11125 | -
D-Glyceraldehyde-3-phosphate:NAD+ oxidoreductase(phosphorylating) | Phosphate + NAD + Glyceraldehyde3-phosphate <=> H+ + NADH + 1,3-Bisphospho-D-glycerate | cytosol | 1.2.1.12 | OCPOBL_03755 | -
ATP:3-phospho-D-glycerate 1-phosphotransferase | ATP + 3-Phosphoglycerate <=> ADP + 1,3-Bisphospho-D-glycerate | cytosol | 2.7.2.3 | OCPOBL_03760 | -
2,3-bisphospho-D-glycerate 2-phosphohydrolase | H2O + DPG => 2 H+ + Phosphate + 3-Phosphoglycerate | cytosol | 5.4.2.11, 3.1.3.13 | OCPOBL_15555 | -
2-Phospho-D-glycerate 2,3-phosphomutase | 2-Phospho-D-glycerate <=> 3-Phosphoglycerate | cytosol | 5.4.2.12 | OCPOBL_03795 or OCPOBL_15555 | -
alpha-D-Glucose 6-phosphate ketol-isomerase | D-glucose-6-phosphate <=> beta-D-Glucose 6-phosphate | cytosol | 5.3.1.9 | OCPOBL_16605 or OCPOBL_20340 | -
3-Phospho-D-erythronate hydro-lyase | 3-Phospho-D-erythronate <=> H2O + Phosphoenol-4-deoxy-3-tetrulosonate | cytosol | 4.2.1.11 | OCPOBL_03835 | -
alpha-D-Glucose 6-phosphate ketol-isomerase | 6-O-phosphonato-alpha-D-glucopyranose <=> 6-O-phosphonato-beta-D-fructofuranose | cytosol | 5.3.1.9 | OCPOBL_16605 or OCPOBL_20340 | -
beta-D-Fructose 1,6-bisphosphate 1-phosphohydrolase | H2O + 1,6-di-O-phosphonato-beta-D-fructofuranose => Phosphate + 6-O-phosphonato-beta-D-fructofuranose | cytosol | 3.1.3.11 | OCPOBL_10690 | -
Fructose-bisphosphatase | H2O + 1,6-di-O-phosphonato-beta-D-fructofuranose => Phosphate + D-fructose-6-phosphate | cytosol | 3.1.3.11 | OCPOBL_10690 | -

Genes: OCPOBL_02505, OCPOBL_03835, OCPOBL_10690, OCPOBL_16605, OCPOBL_20340, OCPOBL_03765, OCPOBL_03755, OCPOBL_11125, OCPOBL_03760, OCPOBL_15555, OCPOBL_03795